One subsystem of AGORA2 Enterococcus faecalis ERV129, a genome-scale metabolic model of Enterococcus faecalis ERV129, version 2.01: 10 reactions and 19 genes.

1. 2-dehydro-3-deoxy-6-phosphogalactonate aldolase, EC 4.1.2.21
   2-Dehydro-3-deoxy-D-galactonate 6-phosphate <=> Glyceraldehyde 3-phosphate + Pyruvate  (cytosol)
   Genes: WP_002372599.1 or HMPREF1330_RS05885

2. Tagatose-bisphosphate aldolase, EC 4.1.2.40
   D-Tagatose 1,6-biphosphate <=> Dihydroxyacetone phosphate + Glyceraldehyde 3-phosphate  (cytosol)
   Genes: HMPREF1330_RS10930 or HMPREF1330_RS05135

3. galactose-6-phosphate isomerase, EC 5.3.1.26
   6-Phospho-D-galactose <=> D-Tagatose 6-phosphate  (cytosol)
   Genes: HMPREF1330_RS19065 or HMPREF1330_RS19060

4. 3-Ketolactose galactohydrolase
   3-Ketolactose + H2O <=> 3-Keto-beta-D-galactose + beta D-glucose  (cytosol)
   Genes: HMPREF1330_RS10920 or WP_033591986.1

5. b-galactosidase, EC 3.2.1.23
   H2O + Lactose => D-Galactose + D-glucose  (cytosol)
   Genes: (HMPREF1330_RS10920 or WP_033591986.1) or (WP_033591986.1 or HMPREF1330_RS10920)

6. Galactokinase, EC 2.7.1.6
   ATP + D-Galactose => ADP + D-galactopyranose 1-phosphate + H+  (cytosol)
   Genes: WP_002382071.1 or HMPREF1330_RS17165

7. Galactose-1-Phosphate Uridylyltransferase, EC 2.7.7.10, 2.7.7.64
   D-galactopyranose 1-phosphate + H+ + UTP <=> Diphosphate + UDP-D-galactose(2-)  (cytosol)
   Genes: HMPREF1330_RS04210 or HMPREF1330_RS16155 or WP_002415968.1 or WP_025187501.1

8. UDPglucose 4-Epimerase, EC 5.1.3.2
   UDPglucose <=> UDP-D-galactose(2-)  (cytosol)
   Genes: HMPREF1330_RS13015 or HMPREF1330_RS05405 or HMPREF1330_RS08850

9. UDPglucose-Hexose-1-Phosphate Uridylyltransferase, EC 2.7.7.12
   D-galactopyranose 1-phosphate + UDPglucose <=> D-Glucose 1-phosphate + UDP-D-galactose(2-)  (cytosol)

10. UTP-Glucose-1-Phosphate Uridylyltransferase, EC 2.7.7.9
   D-Glucose 1-phosphate + H+ + UTP <=> Diphosphate + UDPglucose  (cytosol)
   Genes: HMPREF1330_RS10645 or WP_002357314.1

Subsystem: Galactose metabolism